Pathway: Fatty acid metabolism - Campylobacter fetus subsp. fetus 82-40
KEGG pathway cff01212
Organism: Campylobacter fetus subsp. fetus 82-40 (Prokaryotes > Bacteria > Campylobacterota > Campylobacter)
Projected from a reference pathway through KEGG orthologs, so not all of it need apply to this organism.
Class: Pathway map

[Fatty acid biosynthesis, elongation (module M00083, complete in this genome)]
1. Acetyl-[acyl-carrier protein] + Malonyl-[acyl-carrier protein] => Acetoacetyl-[acp]. Acetyl-[acyl-carrier protein] + Malonyl-[acyl-carrier protein] <=> Acetoacetyl-[acp] + CO2 + Acyl-carrier protein (R04355, EC 2.3.1.179). Catalysed by 3-oxoacyl-[acyl-carrier-protein] synthase II: CFF8240_1363.
2. Acetoacetyl-[acp] => (3R)-3-Hydroxybutanoyl-[acyl-carrier protein]. (3R)-3-Hydroxybutanoyl-[acyl-carrier protein] + NADP+ <=> Acetoacetyl-[acp] + NADPH + H+ (R04533, EC 1.1.1.100). Catalysed by 3-oxoacyl-[acyl-carrier protein] reductase: fabG (CFF8240_1361).
3. (3R)-3-Hydroxybutanoyl-[acyl-carrier protein] => But-2-enoyl-[acyl-carrier protein]. (3R)-3-Hydroxybutanoyl-[acyl-carrier protein] <=> But-2-enoyl-[acyl-carrier protein] + H2O (R04428, EC 4.2.1.59). Catalysed by 3-hydroxyacyl-[acyl-carrier-protein] dehydratase: fabZ (CFF8240_0314).
4. But-2-enoyl-[acyl-carrier protein] => Butyryl-[acp]. Butyryl-[acp] + NAD+ <=> But-2-enoyl-[acyl-carrier protein] + NADH + H+ (R04429, EC 1.3.1.9). Catalysed by enoyl-[acyl-carrier protein] reductase I: CFF8240_1426. Alternatively: Butyryl-[acp] + NADP+ <=> But-2-enoyl-[acyl-carrier protein] + NADPH + H+ (R04430, EC 1.3.1.10). Catalysed by enoyl-[acyl-carrier protein] reductase I: CFF8240_1426.
5. Butyryl-[acp] + Malonyl-[acyl-carrier protein] => 3-Oxohexanoyl-[acp]. Butyryl-[acp] + Malonyl-[acyl-carrier protein] <=> 3-Oxohexanoyl-[acp] + CO2 + Acyl-carrier protein (R04952, EC 2.3.1.179). Catalysed by 3-oxoacyl-[acyl-carrier-protein] synthase II: CFF8240_1363.
6. 3-Oxohexanoyl-[acp] => (3R)-3-Hydroxyhexanoyl-[acyl-carrier protein]. (3R)-3-Hydroxyhexanoyl-[acyl-carrier protein] + NADP+ <=> 3-Oxohexanoyl-[acp] + NADPH + H+ (R04953, EC 1.1.1.100). Catalysed by 3-oxoacyl-[acyl-carrier protein] reductase: fabG.
7. (3R)-3-Hydroxyhexanoyl-[acyl-carrier protein] => trans-Hex-2-enoyl-[acp]. (3R)-3-Hydroxyhexanoyl-[acyl-carrier protein] <=> trans-Hex-2-enoyl-[acp] + H2O (R04954, EC 4.2.1.59). Catalysed by 3-hydroxyacyl-[acyl-carrier-protein] dehydratase: fabZ.
8. trans-Hex-2-enoyl-[acp] => Hexanoyl-[acp]. Hexanoyl-[acp] + NAD+ <=> trans-Hex-2-enoyl-[acp] + NADH + H+ (R04955, EC 1.3.1.9). Catalysed by enoyl-[acyl-carrier protein] reductase I: CFF8240_1426. Alternatively: Hexanoyl-[acp] + NADP+ <=> trans-Hex-2-enoyl-[acp] + NADPH + H+ (R04956, EC 1.3.1.10). Catalysed by enoyl-[acyl-carrier protein] reductase I: CFF8240_1426.
9. Hexanoyl-[acp] + Malonyl-[acyl-carrier protein] => 3-Oxooctanoyl-[acp]. Hexanoyl-[acp] + Malonyl-[acyl-carrier protein] <=> 3-Oxooctanoyl-[acp] + CO2 + Acyl-carrier protein (R04957, EC 2.3.1.179). Catalysed by 3-oxoacyl-[acyl-carrier-protein] synthase II: CFF8240_1363.
10. 3-Oxooctanoyl-[acp] => (3R)-3-Hydroxyoctanoyl-[acyl-carrier protein]. (3R)-3-Hydroxyoctanoyl-[acyl-carrier protein] + NADP+ <=> 3-Oxooctanoyl-[acp] + NADPH + H+ (R04536, EC 1.1.1.100). Catalysed by 3-oxoacyl-[acyl-carrier protein] reductase: fabG.
11. (3R)-3-Hydroxyoctanoyl-[acyl-carrier protein] => trans-Oct-2-enoyl-[acp]. (3R)-3-Hydroxyoctanoyl-[acyl-carrier protein] <=> trans-Oct-2-enoyl-[acp] + H2O (R04537, EC 4.2.1.59). Catalysed by 3-hydroxyacyl-[acyl-carrier-protein] dehydratase: fabZ.
12. trans-Oct-2-enoyl-[acp] => Octanoyl-[acp]. Octanoyl-[acp] + NAD+ <=> trans-Oct-2-enoyl-[acp] + NADH + H+ (R04958, EC 1.3.1.9). Catalysed by enoyl-[acyl-carrier protein] reductase I: CFF8240_1426. Alternatively: Octanoyl-[acp] + NADP+ <=> trans-Oct-2-enoyl-[acp] + NADPH + H+ (R04959, EC 1.3.1.10). Catalysed by enoyl-[acyl-carrier protein] reductase I: CFF8240_1426.
13. Octanoyl-[acp] + Malonyl-[acyl-carrier protein] => 3-Oxodecanoyl-[acp]. Octanoyl-[acp] + Malonyl-[acyl-carrier protein] <=> 3-Oxodecanoyl-[acp] + CO2 + Acyl-carrier protein (R04960, EC 2.3.1.179). Catalysed by 3-oxoacyl-[acyl-carrier-protein] synthase II: CFF8240_1363.
14. 3-Oxodecanoyl-[acp] => (3R)-3-Hydroxydecanoyl-[acyl-carrier protein]. (3R)-3-Hydroxydecanoyl-[acyl-carrier protein] + NADP+ <=> 3-Oxodecanoyl-[acp] + NADPH (R04534, EC 1.1.1.100). Catalysed by 3-oxoacyl-[acyl-carrier protein] reductase: fabG.
15. (3R)-3-Hydroxydecanoyl-[acyl-carrier protein] => trans-Dec-2-enoyl-[acp]. (3R)-3-Hydroxydecanoyl-[acyl-carrier protein] <=> trans-Dec-2-enoyl-[acp] + H2O (R04535, EC 4.2.1.59). Catalysed by 3-hydroxyacyl-[acyl-carrier-protein] dehydratase: fabZ.
16. trans-Dec-2-enoyl-[acp] => Decanoyl-[acp]. Decanoyl-[acp] + NAD+ <=> trans-Dec-2-enoyl-[acp] + NADH + H+ (R04961, EC 1.3.1.9). Catalysed by enoyl-[acyl-carrier protein] reductase I: CFF8240_1426. Alternatively: Decanoyl-[acp] + NADP+ <=> trans-Dec-2-enoyl-[acp] + NADPH + H+ (R04962, EC 1.3.1.10). Catalysed by enoyl-[acyl-carrier protein] reductase I: CFF8240_1426.
17. Decanoyl-[acp] + Malonyl-[acyl-carrier protein] => 3-Oxododecanoyl-[acp]. Decanoyl-[acp] + Malonyl-[acyl-carrier protein] <=> 3-Oxododecanoyl-[acp] + CO2 + Acyl-carrier protein (R04963, EC 2.3.1.179). Catalysed by 3-oxoacyl-[acyl-carrier-protein] synthase II: CFF8240_1363.
18. 3-Oxododecanoyl-[acp] => (3R)-3-Hydroxydodecanoyl-[acyl-carrier protein]. (3R)-3-Hydroxydodecanoyl-[acyl-carrier protein] + NADP+ <=> 3-Oxododecanoyl-[acp] + NADPH + H+ (R04964, EC 1.1.1.100). Catalysed by 3-oxoacyl-[acyl-carrier protein] reductase: fabG.
19. (3R)-3-Hydroxydodecanoyl-[acyl-carrier protein] => trans-Dodec-2-enoyl-[acp]. (3R)-3-Hydroxydodecanoyl-[acyl-carrier protein] <=> trans-Dodec-2-enoyl-[acp] + H2O (R04965, EC 4.2.1.59). Catalysed by 3-hydroxyacyl-[acyl-carrier-protein] dehydratase: fabZ.
20. trans-Dodec-2-enoyl-[acp] => Dodecanoyl-[acyl-carrier protein]. Dodecanoyl-[acyl-carrier protein] + NAD+ <=> trans-Dodec-2-enoyl-[acp] + NADH + H+ (R04724, EC 1.3.1.9). Catalysed by enoyl-[acyl-carrier protein] reductase I: CFF8240_1426. Alternatively: Dodecanoyl-[acyl-carrier protein] + NADP+ <=> trans-Dodec-2-enoyl-[acp] + NADPH + H+ (R04725, EC 1.3.1.10). Catalysed by enoyl-[acyl-carrier protein] reductase I: CFF8240_1426.
21. Dodecanoyl-[acyl-carrier protein] + Malonyl-[acyl-carrier protein] => 3-Oxotetradecanoyl-[acp]. Dodecanoyl-[acyl-carrier protein] + Malonyl-[acyl-carrier protein] <=> 3-Oxotetradecanoyl-[acp] + CO2 + Acyl-carrier protein (R04726, EC 2.3.1.179). Catalysed by 3-oxoacyl-[acyl-carrier-protein] synthase II: CFF8240_1363.
22. 3-Oxotetradecanoyl-[acp] => (3R)-3-Hydroxytetradecanoyl-[acyl-carrier protein]. (3R)-3-Hydroxytetradecanoyl-[acyl-carrier protein] + NADP+ <=> 3-Oxotetradecanoyl-[acp] + NADPH + H+ (R04566, EC 1.1.1.100). Catalysed by 3-oxoacyl-[acyl-carrier protein] reductase: fabG.
23. (3R)-3-Hydroxytetradecanoyl-[acyl-carrier protein] => trans-Tetradec-2-enoyl-[acp]. (3R)-3-Hydroxytetradecanoyl-[acyl-carrier protein] <=> trans-Tetradec-2-enoyl-[acp] + H2O (R04568, EC 4.2.1.59). Catalysed by 3-hydroxyacyl-[acyl-carrier-protein] dehydratase: fabZ.
24. trans-Tetradec-2-enoyl-[acp] => Tetradecanoyl-[acp]. Tetradecanoyl-[acp] + NAD+ <=> trans-Tetradec-2-enoyl-[acp] + NADH + H+ (R04966, EC 1.3.1.9). Catalysed by enoyl-[acyl-carrier protein] reductase I: CFF8240_1426. Alternatively: Tetradecanoyl-[acp] + NADP+ <=> trans-Tetradec-2-enoyl-[acp] + NADPH + H+ (R04967, EC 1.3.1.10). Catalysed by enoyl-[acyl-carrier protein] reductase I: CFF8240_1426.
25. Tetradecanoyl-[acp] + Malonyl-[acyl-carrier protein] => 3-Oxohexadecanoyl-[acp]. Tetradecanoyl-[acp] + Malonyl-[acyl-carrier protein] <=> 3-Oxohexadecanoyl-[acp] + CO2 + Acyl-carrier protein (R04968, EC 2.3.1.179). Catalysed by 3-oxoacyl-[acyl-carrier-protein] synthase II: CFF8240_1363.
26. 3-Oxohexadecanoyl-[acp] => (3R)-3-Hydroxypalmitoyl-[acyl-carrier protein]. (3R)-3-Hydroxypalmitoyl-[acyl-carrier protein] + NADP+ <=> 3-Oxohexadecanoyl-[acp] + NADPH + H+ (R04543, EC 1.1.1.100). Catalysed by 3-oxoacyl-[acyl-carrier protein] reductase: fabG.
27. (3R)-3-Hydroxypalmitoyl-[acyl-carrier protein] => trans-Hexadec-2-enoyl-[acp]. (3R)-3-Hydroxypalmitoyl-[acyl-carrier protein] <=> trans-Hexadec-2-enoyl-[acp] + H2O (R04544, EC 4.2.1.59). Catalysed by 3-hydroxyacyl-[acyl-carrier-protein] dehydratase: fabZ.
28. trans-Hexadec-2-enoyl-[acp] => Hexadecanoyl-[acp]. Hexadecanoyl-[acp] + NAD+ <=> trans-Hexadec-2-enoyl-[acp] + NADH + H+ (R04969, EC 1.3.1.9). Catalysed by enoyl-[acyl-carrier protein] reductase I: CFF8240_1426. Alternatively: Hexadecanoyl-[acp] + NADP+ <=> trans-Hexadec-2-enoyl-[acp] + NADPH + H+ (R04970, EC 1.3.1.10). Catalysed by enoyl-[acyl-carrier protein] reductase I: CFF8240_1426.

[Fatty acid biosynthesis, initiation (module M00082, complete in this genome)]
1. Acetyl-CoA => Malonyl-CoA. ATP + Acetyl-CoA + HCO3- <=> ADP + Orthophosphate + Malonyl-CoA (R00742, EC 6.4.1.2). Catalysed by acetyl-CoA carboxylase, biotin carboxylase subunit: accC (CFF8240_1564); acetyl-CoA carboxylase carboxyl transferase subunit alpha: accA (CFF8240_1364); acetyl-CoA carboxylase carboxyl transferase subunit beta: accD (CFF8240_0251); acetyl-CoA carboxylase biotin carboxyl carrier protein: accB (CFF8240_1565).
2. Malonyl-CoA => Malonyl-[acyl-carrier protein]. Malonyl-CoA + Acyl-carrier protein <=> CoA + Malonyl-[acyl-carrier protein] (R01626, EC 2.3.1.39). Catalysed by [acyl-carrier-protein] S-malonyltransferase: fabD (CFF8240_1516).
3. From the substrate of step 1: Acetyl-CoA => Acetyl-[acyl-carrier protein]. Reaction R01624. No gene is listed for this step.
4. Acetyl-[acyl-carrier protein] + Malonyl-[acyl-carrier protein] => Acetoacetyl-[acp]. Reaction R04355 (CFF8240_1363), as in step 1 of module M00083.
  Alternative to steps 3-4: Acetyl-CoA + Malonyl-[acyl-carrier protein] => Acetoacetyl-[acp]. Acetyl-CoA + Malonyl-[acyl-carrier protein] <=> Acetoacetyl-[acp] + CoA + CO2 (R10707, EC 2.3.1.180). Catalysed by 3-oxoacyl-[acyl-carrier-protein] synthase III: CFF8240_0237.

[Further reactions]
  Hexadecanoic acid => Palmitoyl-CoA. ATP + Hexadecanoic acid + CoA <=> AMP + Palmitoyl-CoA + Diphosphate (R01280, EC 6.2.1.3). Catalysed by long-chain-fatty-acid---CoA ligase: CFF8240_1668.
  Hexadecanoyl-[acp] => 3-Oxostearoyl-[acp]. Hexadecanoyl-[acp] + Malonyl-[acyl-carrier protein] <=> 3-Oxostearoyl-[acp] + Acyl-carrier protein + CO2 (R07762, EC 2.3.1.179). Catalysed by 3-oxoacyl-[acyl-carrier-protein] synthase II: CFF8240_1363.
  3-Oxostearoyl-[acp] => (3R)-3-Hydroxyoctadecanoyl-[acyl-carrier protein]. 3-Oxostearoyl-[acp] + NADPH + H+ <=> (3R)-3-Hydroxyoctadecanoyl-[acyl-carrier protein] + NADP+ (R07763, EC 1.1.1.100). Catalysed by 3-oxoacyl-[acyl-carrier protein] reductase: fabG.
  (3R)-3-Hydroxyoctadecanoyl-[acyl-carrier protein] => (2E)-Octadecenoyl-[acp]. (3R)-3-Hydroxyoctadecanoyl-[acyl-carrier protein] <=> (2E)-Octadecenoyl-[acp] + H2O (R07764, EC 2.3.1.-, 4.2.1.-). Catalysed by 3-hydroxyacyl-[acyl-carrier-protein] dehydratase: fabZ.
  (2E)-Octadecenoyl-[acp] => Octadecanoyl-[acyl-carrier protein]. (2E)-Octadecenoyl-[acp] + NADH + H+ <=> Octadecanoyl-[acyl-carrier protein] + NAD+ (R07765, EC 1.3.1.9). Catalysed by enoyl-[acyl-carrier protein] reductase I: CFF8240_1426.

[Modules complete in this genome]
  beta-Oxidation, acyl-CoA synthesis (M00086)
  Fatty acid biosynthesis, initiation (M00082)
  Fatty acid biosynthesis, elongation (M00083)
